Citrate cycle (TCA cycle) in Eubacterium rectale M104/1
Subsystem of Path2Models BMID000000142615, a genome-scale metabolic model of Eubacterium rectale M104/1. It holds 12 reactions and 12 genes.
The model assigns no subsystems; reactions are grouped by the KEGG pathway of their KEGG reaction, so a group may be only a fragment of its pathway. Arrows are two-way because the pipeline did not curate directions.

reaction | equation | compartment | EC | gene rule | PMID
oxalosuccinate carboxy-lyase (2-oxoglutarate-forming) | H(+) + oxalatosuccinate(3-) ⇌ CO(2) + 2-oxoglutarate | intracellular | 1.1.1.41, 1.1.1.42, 4.1.1.- | ERE_32290 | -
Isocitrate:NAD+ oxidoreductase (decarboxylating) | NAD(+) + isocitrate(3-) ⇌ NADH(2-) + CO(2) + 2-oxoglutarate | intracellular | 1.1.1.286, 1.1.1.41 | ERE_32290 | -
ATP:oxaloacetate carboxy-lyase (transphosphorylating;phosphoenolpyruvate-forming) | CO(2) + ADP + phosphoenolpyruvate ⇌ ATP + oxaloacetate | intracellular | 4.1.1.49 | ERE_31990 | -
acetyl-CoA:oxaloacetate C-acetyltransferase (thioester-hydrolysing) | H2O + acetyl-CoA(4-) + oxaloacetate ⇌ H(+) + CoA + citrate | intracellular | 2.3.3.1, 2.3.3.3, 4.1.3.7 | ERE_00480 or ERE_19050 | -
acetyl-CoA:oxaloacetate C-acetyltransferase [(pro-S)-carboxymethyl-forming, ADP-phosphorylating] | CoA + citrate + ATP ⇌ acetyl-CoA(4-) + oxaloacetate + ADP + phosphate | intracellular | 2.3.3.8, 4.1.3.6 | ERE_00480 or ERE_19050 | -
pyruvate:ferredoxin 2-oxidoreductase (CoA-acetylating) | H(+) + CO(2) + reduced ferredoxin + acetyl-CoA(4-) ⇌ CoA + oxidized ferredoxin + pyruvate | intracellular | 1.2.7.-, 1.2.7.1 | ERE_24870 or ERE_16120 | -
pyruvate:thiamin diphosphate acetaldehydetransferase (decarboxylating) | H(+) + H(+) + pyruvate + Thiamine diphosphate ⇌ CO(2) + 2-Hydroxyethyl-ThPP | intracellular | 1.2.4.1, 2.2.1.6, 4.1.1.1 | ERE_18510 or ERE_28880 or ERE_32000 | -
GTP:oxaloacetate carboxy-lyase (adding GTP;phosphoenolpyruvate-forming) | H(+) + oxaloacetate + GTP ⇌ CO(2) + GDP(2-) + phosphoenolpyruvate | intracellular | 4.1.1.32 | ERE_31990 | -
ITP:oxaloacetate carboxy-lyase (adding ITP; phosphoenolpyruvate-forming) | H(+) + CO(2) + phosphoenolpyruvate + IDP ⇌ ITP(3-) + oxaloacetate | intracellular | 4.1.1.32, 4.1.1.49 | ERE_31990 | -
Pyruvate:carbon-dioxide ligase (ADP-forming) | pyruvate + ATP + bicarbonate ⇌ H(+) + oxaloacetate + ADP + phosphate | intracellular | 6.4.1.1 | ERE_26940 | -
Isocitrate:NADP+ oxidoreductase | H(+) + oxalatosuccinate(3-) + NADPH ⇌ NADP(+) + isocitrate(3-) | intracellular | 1.1.1.42 | ERE_32290 | -
(S)-malate hydro-lyase (fumarate-forming) | H2O + fumarate(2-) ⇌ (S)-malate | intracellular | 4.2.1.2 | ERE_29690 or ERE_29700 | -

Genes: ERE_31990, ERE_32290, ERE_29690, ERE_29700, ERE_00480, ERE_19050, ERE_18510, ERE_28880, ERE_32000, ERE_24870, ERE_16120, ERE_26940